One subsystem of R_gnavus (DriesClose/Validation-PaRMMoSaHN), a genome-scale metabolic model of an organism or community that the file does not name: 15 reactions and 6 genes.

1. cellobiose glucohydrolase, EC 3.2.1.21
   H2O + CELB => 2 beta-D-Glucose  (cytosol)
   Genes: BPNJPA_00535 or BPNJPA_02445 or BPNJPA_06055 or BPNJPA_09500 or BPNJPA_10710 or BPNJPA_12350

2. cellobiose glucohydrolase, EC 3.2.1.21
   H2O + CELB => 2 D-Glucose  (cytosol)
   Genes: BPNJPA_00535 or BPNJPA_02445 or BPNJPA_06055 or BPNJPA_09500 or BPNJPA_10710 or BPNJPA_12350

3. beta-glucosidase (methyl-alpha-D-glucoside), EC 3.2.1.21
   H2O + alpha-Methyl-D-glucoside <=> D-Glucose + Methanol  (cytosol)
   Genes: BPNJPA_00535 or BPNJPA_02445 or BPNJPA_06055 or BPNJPA_09500 or BPNJPA_10710 or BPNJPA_12350

4. beta-glucosidase, EC 3.2.1.21
   H2O + beta-Methylglucoside <=> D-Glucose + Methanol  (cytosol)
   Genes: BPNJPA_00535 or BPNJPA_02445 or BPNJPA_06055 or BPNJPA_09500 or BPNJPA_10710 or BPNJPA_12350

5. beta-D-Glucosyl-2-coumarinate glucohydrolase, EC 3.2.1.21
   H2O + beta-D-Glucosyl-2-coumarinate => D-Glucose + 2-Coumarinate  (cytosol)
   Genes: BPNJPA_00535 or BPNJPA_02445 or BPNJPA_06055 or BPNJPA_09500 or BPNJPA_10710 or BPNJPA_12350

6. D-Glucoside glucohydrolase, EC 3.2.1.21
   H2O + D-Glucoside => D-Glucose + ROH  (cytosol)
   Genes: BPNJPA_00535 or BPNJPA_02445 or BPNJPA_06055 or BPNJPA_09500 or BPNJPA_10710 or BPNJPA_12350

7. Cyanoglycoside glucohydrolase, EC 3.2.1.21
   H2O + Cyanoglycoside => D-Glucose + Cyanohydrin  (cytosol)
   Genes: BPNJPA_00535 or BPNJPA_02445 or BPNJPA_06055 or BPNJPA_09500 or BPNJPA_10710 or BPNJPA_12350
   KEGG R04949; MetaNetX MNXR109242

8. cellobiose glucohydrolase, EC 3.2.1.21
   H2O + beta-Cellobiose => 2 beta-D-Glucose  (cytosol)
   Genes: BPNJPA_00535 or BPNJPA_02445 or BPNJPA_06055 or BPNJPA_09500 or BPNJPA_10710 or BPNJPA_12350

9. cellobiose glucohydrolase, EC 3.2.1.21
   H2O + alpha-Cellobiose => 2 ALPHA-D-GLUCOSE  (cytosol)
   Genes: BPNJPA_00535 or BPNJPA_02445 or BPNJPA_06055 or BPNJPA_09500 or BPNJPA_10710 or BPNJPA_12350

10. Cyanoglycoside glucohydrolase, EC 3.2.1.21
   H2O + Cyanoglycoside => beta-D-Glucose + Cyanohydrin  (cytosol)
   Genes: BPNJPA_00535 or BPNJPA_02445 or BPNJPA_06055 or BPNJPA_09500 or BPNJPA_10710 or BPNJPA_12350

11. Cyanoglycoside glucohydrolase, EC 3.2.1.21
   H2O + Cyanoglycoside => Cyanohydrin + ALPHA-D-GLUCOSE  (cytosol)
   Genes: BPNJPA_00535 or BPNJPA_02445 or BPNJPA_06055 or BPNJPA_09500 or BPNJPA_10710 or BPNJPA_12350

12. beta-D-Glucosyl-2-coumarinate glucohydrolase, EC 3.2.1.21
   H2O + beta-D-Glucosyl-2-coumarinate => beta-D-Glucose + 2-Coumarinate  (cytosol)
   Genes: BPNJPA_00535 or BPNJPA_02445 or BPNJPA_06055 or BPNJPA_09500 or BPNJPA_10710 or BPNJPA_12350

13. beta-D-Glucosyl-2-coumarinate glucohydrolase, EC 3.2.1.21
   H2O + beta-D-Glucosyl-2-coumarinate => 2-Coumarinate + ALPHA-D-GLUCOSE  (cytosol)
   Genes: BPNJPA_00535 or BPNJPA_02445 or BPNJPA_06055 or BPNJPA_09500 or BPNJPA_10710 or BPNJPA_12350

14. 1,4-beta-D-Glucan glucohydrolase, EC 3.2.1.21
   H2O + Cellulose => beta-D-Glucose  (cytosol)
   Genes: BPNJPA_00535 or BPNJPA_02445 or BPNJPA_06055 or BPNJPA_09500 or BPNJPA_10710 or BPNJPA_12350

15. Extracellular cellulose degradation, EC 3.2.1.21
   499 H2O + Cellulose-e0 => 500 D-Glucose  (extracellular space)
   Genes: BPNJPA_00535 or BPNJPA_02445 or BPNJPA_06055 or BPNJPA_09500 or BPNJPA_10710 or BPNJPA_12350

Genes: BPNJPA_00535, BPNJPA_02445, BPNJPA_06055, BPNJPA_09500, BPNJPA_10710, BPNJPA_12350

Subsystem: neolinustatin bioactivation